A KEGG organism pathway
Organism: Salmonella enterica subsp. enterica serovar Typhimurium 798 (Prokaryotes > Bacteria > Enterobacteria > Salmonella)
The steps and any description are KEGG's general ones. This genome's genes are matched to them by orthology.

Reaction sequence 1
1) beta-D-Glucose 6-phosphate => D-Glucono-1,5-lactone 6-phosphate. beta-D-Glucose 6-phosphate + NADP+ <=> D-Glucono-1,5-lactone 6-phosphate + NADPH + H+ (R02736, EC 1.1.1.363, 1.1.1.49). Catalysed by glucose-6-phosphate 1-dehydrogenase: zwf (UMN798_1987). Alternatively: beta-D-Glucose 6-phosphate + NAD+ <=> D-Glucono-1,5-lactone 6-phosphate + NADH + H+ (R10907, EC 1.1.1.363). Catalysed by glucose-6-phosphate 1-dehydrogenase: zwf.
2) D-Glucono-1,5-lactone 6-phosphate => 6-Phospho-D-gluconate. D-Glucono-1,5-lactone 6-phosphate + H2O <=> 6-Phospho-D-gluconate (R02035, EC 3.1.1.31). Catalysed by 6-phosphogluconolactonase: UMN798_0851.
3) 6-Phospho-D-gluconate => D-Ribulose 5-phosphate. 6-Phospho-D-gluconate + NADP+ <=> D-Ribulose 5-phosphate + CO2 + NADPH + H+ (R01528, EC 1.1.1.44). Catalysed by 6-phosphogluconate dehydrogenase: gnd (UMN798_2248). Alternatively: 6-Phospho-D-gluconate + NAD+ <=> D-Ribulose 5-phosphate + CO2 + NADH + H+ (R10221, EC 1.1.1.343). Catalysed by 6-phosphogluconate dehydrogenase: gnd.
4) D-Ribulose 5-phosphate <=> D-Xylulose 5-phosphate (R01529, EC 5.1.3.1). Catalysed by ribulose-phosphate 3-epimerase: rpe (UMN798_3785), UMN798_4423.
5) From the product of step 3: D-Ribulose 5-phosphate <=> D-Ribose 5-phosphate. D-Ribose 5-phosphate <=> D-Ribulose 5-phosphate (R01056, EC 5.3.1.6). Catalysed by ribose 5-phosphate isomerase A: rpiA (UMN798_3329).
6) D-Ribose 5-phosphate + D-Xylulose 5-phosphate <=> Sedoheptulose 7-phosphate + D-Glyceraldehyde 3-phosphate. Sedoheptulose 7-phosphate + D-Glyceraldehyde 3-phosphate <=> D-Ribose 5-phosphate + D-Xylulose 5-phosphate (R01641, EC 2.2.1.1). Catalysed by transketolase: UMN798_2526, UMN798_2527, tktB (UMN798_2670), tktA (UMN798_3344).
7) Sedoheptulose 7-phosphate + D-Glyceraldehyde 3-phosphate <=> D-Erythrose 4-phosphate + D-Fructose 6-phosphate (R08575, EC 2.2.1.2). Catalysed by transaldolase: talB (UMN798_0006), tal (UMN798_2669).
8) D-Erythrose 4-phosphate + D-Xylulose 5-phosphate <=> D-Fructose 6-phosphate + D-Glyceraldehyde 3-phosphate. D-Fructose 6-phosphate + D-Glyceraldehyde 3-phosphate <=> D-Erythrose 4-phosphate + D-Xylulose 5-phosphate (R01067, EC 2.2.1.1). Catalysed by transketolase: UMN798_2526, UMN798_2527, tktB, tktA.
9) D-Fructose 6-phosphate <=> alpha-D-Glucose 6-phosphate. alpha-D-Glucose 6-phosphate <=> D-Fructose 6-phosphate (R13199, EC 5.3.1.9). Catalysed by glucose-6-phosphate isomerase: pgi (UMN798_4579); glucose-6-phosphate isomerase, archaeal: UMN798_2991.
10) alpha-D-Glucose 6-phosphate <=> beta-D-Glucose 6-phosphate (R02739, EC 5.3.1.9). Catalysed by glucose-6-phosphate isomerase: pgi; glucose-6-phosphate isomerase, archaeal: UMN798_2991.

Reaction sequence 2
1) D-Ribulose 5-phosphate + Formaldehyde <=> D-arabino-Hex-3-ulose 6-phosphate (R05338, EC 4.1.2.43). Catalysed by 3-hexulose-6-phosphate synthase: hxlA (UMN798_2989).
2) D-arabino-Hex-3-ulose 6-phosphate <=> D-Fructose 6-phosphate (R05339, EC 5.3.1.27). Catalysed by 6-phospho-3-hexuloisomerase: hxlB (UMN798_2990).
3) D-Fructose 6-phosphate => D-Fructose 1,6-bisphosphate. ATP + D-Fructose 6-phosphate <=> ADP + D-Fructose 1,6-bisphosphate (R00756, EC 2.7.1.11). Catalysed by 6-phosphofructokinase 1: pfkA (UMN798_4406); 6-phosphofructokinase 2: pfkB (UMN798_1383).
4) D-Fructose 1,6-bisphosphate <=> D-Glyceraldehyde 3-phosphate. D-Fructose 1,6-bisphosphate <=> Glycerone phosphate + D-Glyceraldehyde 3-phosphate (R01068, EC 4.1.2.13). Catalysed by fructose-bisphosphate aldolase, class II: fba (UMN798_3336); fructose-bisphosphate aldolase, class I: fbaB (UMN798_2312).

Reaction sequence 3
1) beta-D-Glucose 6-phosphate => D-Glucono-1,5-lactone 6-phosphate. Reaction R02736 (zwf), as in step 1 of reaction sequence 1.
2) D-Glucono-1,5-lactone 6-phosphate => 6-Phospho-D-gluconate. Reaction R02035 (UMN798_0851), as in step 2 of reaction sequence 1.
3) 6-Phospho-D-gluconate => 2-Dehydro-3-deoxy-6-phospho-D-gluconate. 6-Phospho-D-gluconate <=> 2-Dehydro-3-deoxy-6-phospho-D-gluconate + H2O (R02036, EC 4.2.1.12). Catalysed by phosphogluconate dehydratase: edd (UMN798_1986).
4) 2-Dehydro-3-deoxy-6-phospho-D-gluconate <=> D-Glyceraldehyde 3-phosphate + Pyruvate (R05605, EC 4.1.2.14). Catalysed by 2-dehydro-3-deoxyphosphogluconate aldolase / (4S)-4-hydroxy-2-oxoglutarate aldolase: eda (UMN798_1985); 2-dehydro-3-deoxy-phosphogluconate aldolase: UMN798_4095.

Further reactions
  D-Ribose 5-phosphate <=> 5-Phospho-alpha-D-ribose 1-diphosphate. ATP + D-Ribose 5-phosphate <=> AMP + 5-Phospho-alpha-D-ribose 1-diphosphate (R01049, EC 2.7.6.1). Catalysed by ribose-phosphate pyrophosphokinase: prs (UMN798_1874).
  2-Dehydro-3-deoxy-D-gluconate => 2-Dehydro-3-deoxy-6-phospho-D-gluconate. ATP + 2-Dehydro-3-deoxy-D-gluconate <=> ADP + 2-Dehydro-3-deoxy-6-phospho-D-gluconate (R01541, EC 2.7.1.45). Catalysed by 2-dehydro-3-deoxygluconokinase: kdgK (UMN798_3919).
  D-Fructose 1,6-bisphosphate => D-Fructose 6-phosphate. D-Fructose 1,6-bisphosphate + H2O <=> D-Fructose 6-phosphate + Orthophosphate (R00762, EC 3.1.3.11). Catalysed by fructose-1,6-bisphosphatase II: glpX (UMN798_4428); fructose-1,6-bisphosphatase I: fbp (UMN798_4780).
  alpha-D-Glucose 6-phosphate <=> beta-D-Fructose 6-phosphate (R02740, EC 5.3.1.9). Catalysed by glucose-6-phosphate isomerase: pgi; glucose-6-phosphate isomerase, archaeal: UMN798_2991.
  D-Gluconic acid => 6-Phospho-D-gluconate. ATP + D-Gluconic acid <=> ADP + 6-Phospho-D-gluconate (R01737, EC 2.7.1.12). Catalysed by gluconokinase: gntK (UMN798_3845), idnK (UMN798_4855).
  D-Gluconic acid <=> 2-Keto-D-gluconic acid. D-Gluconic acid + NADP+ <=> 2-Keto-D-gluconic acid + NADPH + H+ (R01739, EC 1.1.1.215). Catalysed by glyoxylate/hydroxypyruvate/2-ketogluconate reductase: yiaE (UMN798_3960).
  D-Ribose <=> D-Ribose 5-phosphate. ATP + D-Ribose <=> ADP + D-Ribose 5-phosphate (R01051, EC 2.7.1.15). Catalysed by ribokinase: rbsK (UMN798_4221), UMN798_4122.
  alpha-D-Ribose 1-phosphate <=> D-Ribose 5-phosphate (R01057, EC 5.4.2.2, 5.4.2.7). Catalysed by phosphoglucomutase: pgm (UMN798_0755); phosphopentomutase: deoB (UMN798_4942).
  2-Deoxy-D-ribose 1-phosphate <=> 2-Deoxy-D-ribose 5-phosphate (R02749, EC 5.4.2.7). Catalysed by phosphopentomutase: deoB.
  2-Deoxy-D-ribose 5-phosphate <=> D-Glyceraldehyde 3-phosphate. 2-Deoxy-D-ribose 5-phosphate <=> D-Glyceraldehyde 3-phosphate + Acetaldehyde (R01066, EC 4.1.2.4). Catalysed by deoxyribose-phosphate aldolase: deoC (UMN798_4940).
  Deoxyribose <=> 2-Deoxy-D-ribose 5-phosphate. 2-Deoxy-D-ribose 5-phosphate + ADP <=> Deoxyribose + ATP (R02750, EC 2.7.1.15, 2.7.1.229). Catalysed by ribokinase: rbsK, UMN798_4122.
  D-Glucose => D-Glucono-1,5-lactone. D-Glucose + Ubiquinone <=> D-Glucono-1,5-lactone + Ubiquinol (R06620, EC 1.1.5.2). Catalysed by quinoprotein glucose dehydrogenase: gcd (UMN798_0188).
  2-Amino-2-deoxy-D-gluconate => D-Glucosaminate-6-phosphate. 2-Amino-2-deoxy-D-gluconate + Protein N(pi)-phospho-L-histidine <=> D-Glucosaminate-6-phosphate + Protein histidine (R10407, EC 2.7.1.203). Catalysed by D-glucosaminate PTS system EIIA component: UMN798_4100; D-glucosaminate PTS system EIIB component: UMN798_4099; D-glucosaminate PTS system EIIC component: UMN798_4098; D-glucosaminate PTS system EIID component: UMN798_4097.
  D-Glucosaminate-6-phosphate => 2-Dehydro-3-deoxy-6-phospho-D-gluconate. D-Glucosaminate-6-phosphate <=> 2-Dehydro-3-deoxy-6-phospho-D-gluconate + Ammonia (R10408, EC 4.3.1.29). Catalysed by D-glucosaminate-6-phosphate ammonia-lyase: UMN798_4096.

Compounds on the reference map, across all species
Pyruvate; D-Glucose; D-Fructose 6-phosphate; D-Ribose 5-phosphate; D-Glyceraldehyde 3-phosphate; 5-Phospho-alpha-D-ribose 1-diphosphate; D-Ribose; 3-Phospho-D-glycerate; D-Glucono-1,5-lactone; D-Ribulose 5-phosphate; 2-Dehydro-3-deoxy-D-gluconate; beta-D-Glucose; D-Xylulose 5-phosphate; D-Gluconic acid; D-Glycerate; D-Erythrose 4-phosphate; 6-Phospho-D-gluconate; D-Fructose 1,6-bisphosphate; D-Glyceraldehyde; alpha-D-Ribose 1-phosphate; 2-Phospho-D-glycerate; alpha-D-Glucose 6-phosphate; 2-Deoxy-D-ribose 1-phosphate; 2-Deoxy-D-ribose 5-phosphate; D-Ribose 1,5-bisphosphate; beta-D-Glucose 6-phosphate; D-Ribulose 1,5-bisphosphate; 6-Phospho-2-dehydro-D-gluconate; D-Glucono-1,5-lactone 6-phosphate; Deoxyribose; Sedoheptulose; 2-Amino-2-deoxy-D-gluconate; 2-Dehydro-3-deoxy-6-phospho-D-gluconate; Sedoheptulose 7-phosphate; D-arabino-Hex-3-ulose 6-phosphate; 2-Keto-D-gluconic acid; D-Glucosaminate-6-phosphate

Name of this pathway: Pentose phosphate pathway - Salmonella enterica subsp. enterica serovar Typhimurium 798
KEGG pathway sef00030
Class: Metabolism > Carbohydrate metabolism

The pentose phosphate pathway is a process of glucose turnover that produces NADPH as reducing equivalents and pentoses as essential parts of nucleotides. There are two different phases in the pathway. One is irreversible oxidative phase in which glucose-6P is converted to ribulose-5P by oxidative decarboxylation, and NADPH is generated. The other is reversible non-oxidative phase in which phosphorylated sugars are interconverted to generate xylulose-5P, ribulose-5P, and ribose-5P. Phosphoribosyl pyrophosphate (PRPP) formed from ribose-5P is an activated compound used in the biosynthesis of histidine and purine/pyrimidine nucleotides. This pathway map also shows the Entner-Doudoroff pathway where 6-P-gluconate is dehydrated and then cleaved into pyruvate and glyceraldehyde-3P.

Modules complete in this genome
  Glucuronate degradation, glucuronate => pyruvate + glyceraldehyde-3P (M00061)
  Formaldehyde assimilation, ribulose monophosphate pathway (M00345)
  Pentose phosphate pathway (Pentose phosphate cycle) (M00004)
  PRPP biosynthesis, ribose-5P => PRPP (M00005)
  Pentose phosphate pathway, oxidative phase, glucose-6P => ribulose-5P (M00006)
  Pentose phosphate pathway, non-oxidative phase, fructose-6P => ribose-5P (M00007)
  Entner-Doudoroff pathway, glucose-6P => glyceraldehyde-3P + pyruvate (M00008)
  Pentose phosphate pathway, archaea, fructose-6P => ribose-5P (M00580)

Related pathways
  Glycolysis / Gluconeogenesis; Pentose and glucuronate interconversions; Galactose metabolism; Purine metabolism; Pyrimidine metabolism; Histidine metabolism; Glyoxylate and dicarboxylate metabolism; Vitamin B6 metabolism
